One subsystem of 1234380.3 (emmamglass/Bacterial_Pathogens_GENRE_Database), a genome-scale metabolic model of Cutibacterium acnes C1: 12 reactions and 17 genes.
The model file names no subsystems; reactions are grouped by the subsystem or pathway that their identifiers have in BiGG, VMH, KEGG or MetaCyc, so a group may be only a fragment of its pathway.
The model names genes by KEGG entries, such as pacc:PAC1_09025. These are probably homologs, not this organism's own genes.

1. Succinate Thiokinase, EC 6.2.1.5
   ATP + CoA + Succinate <=> ADP + Phosphate + Succinyl-CoA  (cytosol)
   Genes: pacc:PAC1_09025 or pac:PPA1754

2. 2-oxoacid dehydrogenase family protein, EC 2.3.1.61
   Succinyl-CoA + Dihydrolipoamide-E <=> S-Succinyldihydrolipoamide-E + CoA  (cytosol)
   Genes: paw:PAZ_c07410

3. 2-oxoglutarate dehydrogenase E1 component, putative / oxoglutarate decarboxylase, putative / alpha-ketoglutaric dehydrogenase, putative, EC 1.2.4.2
   Enzyme N6-(lipoyl)lysine + 3-Carboxy-1-hydroxypropyl-ThPP <=> S-Succinyldihydrolipoamide-E + TPP  (cytosol)
   Genes: pac:PPA1261

4. 2-Oxoglutarate Dehydrogenase E1 Component, Putative / Oxoglutarate Decarboxylase, Putative / Alpha-Ketoglutaric Dehydrogenase, Putative, EC 1.2.4.2
   2-Oxoglutarate + TPP + H+ => 3-Carboxy-1-hydroxypropyl-ThPP + CO2  (cytosol)
   Genes: pac:PPA1261

5. Complex_II, EC 1.3.5.1
   Succinate + Q <=> QH2 + Fumarate  (cytosol)
   Genes: pak:HMPREF0675_4009 or paw:PAZ_c15110 or pav:TIA2EST22_04725 or pav:TIA2EST22_04730 or caba:SBC2_75270 or pacc:PAC1_07535 or pak:HMPREF0675_4492

6. Fumarate Hydratase, EC 4.2.1.2
   L-Malate <=> H2O + Fumarate  (cytosol)
   Genes: pac:PPA2292

7. Malate Dehydrogenase (Nad), EC 1.1.1.299, 1.1.1.37
   NAD + L-Malate <=> NADH + Oxaloacetate + H+  (cytosol)
   Genes: pacc:PAC1_08950

8. Citrate Synthase, EC 2.3.3.1, 2.3.3.16, 2.3.3.3
   H2O + Acetyl-CoA + Oxaloacetate => CoA + H+ + Citrate  (cytosol)
   Genes: pak:HMPREF0675_4476 or pac:PPA2272

9. Aconitate Hydratase, EC 4.2.1.3, 4.2.1.4
   Citrate <=> H2O + cis-Aconitate  (cytosol)
   Genes: pacc:PAC1_05565

10. Aconitate Hydratase, Cytoplasmic, Putative / Citrate Hydro-Lyase/Aconitase, Putative, EC 4.2.1.3
   cis-Aconitate + H2O <=> Isocitrate  (cytosol)
   Genes: pacc:PAC1_05565

11. Isocitrate:Nadp+ Oxidoreductase, EC 1.1.1.42
   NADP + Isocitrate <=> NADPH + H+ + Oxalosuccinate  (cytosol)
   Genes: pak:HMPREF0675_4792

12. IDH (ambiguous), EC 1.1.1.42, 4.1.1.-
   Oxalosuccinate + H+ => CO2 + 2-Oxoglutarate  (cytosol)
   Genes: pak:HMPREF0675_4792

Genes: pacc:PAC1_09025, pac:PPA1754, pacc:PAC1_05565, pak:HMPREF0675_4009, paw:PAZ_c15110, pav:TIA2EST22_04725, pav:TIA2EST22_04730, caba:SBC2_75270, pacc:PAC1_07535, pak:HMPREF0675_4492, pac:PPA2292, pak:HMPREF0675_4476, pac:PPA2272, pac:PPA1261, pacc:PAC1_08950, pak:HMPREF0675_4792, paw:PAZ_c07410

Subsystem: Citrate cycle (TCA cycle)